One subsystem of Path2Models BMID000000141316, a genome-scale metabolic model of Vibrio vulnificus (strain YJ016): 38 reactions and 48 genes.
The model assigns no subsystems; reactions are grouped by the KEGG pathway of their KEGG reaction, so a group may be only a fragment of its pathway. Arrows are two-way because the pipeline did not curate directions.

- H2O + heme b + Farnesyl diphosphate <=> diphosphate(3-) + ferroheme o in the intracellular. protoheme IX farnesyltransferase (EC 2.5.1.-), encoded by VVA1108 or MetaCyc_GJ9W_4505_MONOMER. KEGG R07411.
- ferroheme o <=> heme a in the intracellular. R07412, encoded by VVA1109. KEGG R07412.
- ATP + L-glutamate + tRNA(Glu) <=> diphosphate(3-) + AMP + L-glutamyl-tRNA(Glu) in the intracellular. L-glutamate:tRNA(Glu) ligase (AMP-forming) (EC 6.1.1.17, 6.1.1.24), encoded by VV0949 or MetaCyc_GJ9W_994_MONOMER. KEGG R05578.
- H(+) + NADPH + L-glutamyl-tRNA(Glu) <=> (S)-4-amino-5-oxopentanoic acid zwitterion + NADP(+) + tRNA(Glu) in the intracellular. L-glutamate-semialdehyde: NADP+ oxidoreductase(L-glutamyl-tRNA(Glu)-forming) (EC 1.2.1.70), encoded by VV0930 or MetaCyc_GJ9W_974_MONOMER. KEGG R04109.
- 5-aminolevulinate <=> (S)-4-amino-5-oxopentanoic acid zwitterion in the intracellular. (S)-4-Amino-5-oxopentanoate 4,5-aminomutase (EC 5.4.3.8), encoded by VV2728 or MetaCyc_GJ9W_2789_MONOMER. KEGG R02272.
- H(+) + GTP + adenosylcobinamide phosphate(1-) <=> diphosphate(3-) + adenosylcobinamide-GDP in the intracellular. R05222 (EC 2.7.7.62), encoded by VV1476 or MetaCyc_GJ9W_1531_MONOMER. KEGG R05222.
- H(+) + GMP(3-) + adenosylcobalamin <=> adenosylcobinamide-GDP + alpha-ribazole in the intracellular. R05223 (EC 2.7.8.26), encoded by VV1475 or MetaCyc_GJ9W_1530_MONOMER. KEGG R05223.
- alpha-ribazole + phosphate <=> alpha-ribazole 5'-phosphate(2-) + H2O in the intracellular. R04594 (EC 3.1.3.73), no gene assigned. KEGG R04594.
- H(+) + alpha-ribazole 5'-phosphate(2-) + nicotinate <=> 5,6-dimethylbenzimidazole + nicotinate beta-D-ribonucleotide in the intracellular. Nicotinate-nucleotide:dimethylbenzimidazole phospho-D-ribosyltransferase (EC 2.4.2.21), encoded by VV1474 or MetaCyc_GJ9W_1529_MONOMER. KEGG R04148.
- 2 H(+) + heme b <=> Fe(2+) + Protoporphyrin in the intracellular. protoheme ferro-lyase (protoporphyrin-forming) (EC 4.99.1.1), encoded by VV1003 or MetaCyc_GJ9W_1049_MONOMER. KEGG R00310.
- 4 H(+) + 4 Fe(2+) + dioxygen <=> 4 Fe(3+) + 2 H2O in the intracellular. Fe(II):oxygen oxidoreductase (EC 1.16.3.1), encoded by VV0074. KEGG R00078.
- H(+) + 2 H(+) + siroheme <=> Fe(2+) + sirohydrochlorin in the intracellular. S-Adenosyl-L-methionine:uroporphyrin-III C-methyltransferase (EC 4.99.1.4), encoded by VV1558. KEGG R02864.
- H(+) + NADH(2-) + sirohydrochlorin <=> NAD(+) + dihydrosirohydrochlorin in the intracellular. S-Adenosyl-L-methionine:uroporphyrin-III C-methyltransferase (EC 1.3.1.76, 2.1.1.107), encoded by VV1558. KEGG R03947.
- H(+) + 2 S-adenosyl-L-homocysteine + dihydrosirohydrochlorin <=> 2 S-adenosyl-L-methionine + uroporphyrinogen III(8-) in the intracellular. S-adenosyl-L-methionine:uroporphyrin-III C-methyltransferase (EC 2.1.1.107), encoded by VV0079 or VV0410 or VVA0924 or VVA0956. KEGG R03194.
- 2 CO(2) + 2 5'-deoxyadenosine + protoporphyrinogen(2-) + 2 L-methionine zwitterion <=> 2 S-adenosyl-L-methionine + coproporphyrinogen III(4-) in the intracellular. coproporphyrinogen-III:S-adenosyl-L-methionine oxidoreductase(decarboxylating) (EC 1.3.99.22), encoded by VV0193 or VV2880 or VVA0425 or VV3216 or MetaCyc_GJ9W_3818_MONOMER or MetaCyc_GJ9W_211_MONOMER or MetaCyc_GJ9W_2949_MONOMER. KEGG R06895.
- 2 H(+) + CO(2) + precorrin-8X(7-) + 2 S-adenosyl-L-homocysteine <=> 2 S-adenosyl-L-methionine + precorrin-6B in the intracellular. S-Adenosyl-L-methionine:1-precorrin-6Y C5,15-methyltransferase (C-12-decarboxylating) (EC 2.1.1.132), no gene assigned. KEGG R05149.
- H(+) + precorrin-5(8-) + S-adenosyl-L-homocysteine <=> precorrin-4(8-) + S-adenosyl-L-methionine in the intracellular. S-adenosyl-L-methionine:precorrin-4 C11 methyltransferase (EC 2.1.1.133), encoded by MetaCyc_GJ9W_428_MONOMER. KEGG R05181.
- 2 H(+) + dioxygen + coproporphyrinogen III(4-) <=> 2 CO(2) + 2 H2O + protoporphyrinogen(2-) in the intracellular. Coproporphyrinogen:oxygen oxidoreductase(decarboxylating) (EC 1.3.3.3), encoded by VV3216 or VV0193 or VV2880 or VVA0425 or MetaCyc_GJ9W_3818_MONOMER or MetaCyc_GJ9W_211_MONOMER or MetaCyc_GJ9W_2949_MONOMER or MetaCyc_GJ9W_3341_MONOMER. KEGG R03220.
- 4 H(+) + uroporphyrinogen III(8-) <=> 4 CO(2) + coproporphyrinogen III(4-) in the intracellular. Uroporphyrinogen-III carboxy-lyase (EC 4.1.1.37), encoded by VV3150 or MetaCyc_GJ9W_3259_MONOMER. KEGG R03197.
- 4 H(+) + uroporphyrinogen I <=> 4 CO(2) + coproporphyrinogen I in the intracellular. Uroporphyrinogen I carboxy-lyase (EC 4.1.1.37), encoded by VV3150 or MetaCyc_GJ9W_3259_MONOMER. KEGG R04972.
- Protoporphyrin + 3 Menaquinol <=> protoporphyrinogen(2-) + 3 Menaquinone in the intracellular. protoporphyrinogen IX:menaquinone oxidoreductase (EC 1.3.5.3), encoded by VV0033. KEGG R09489.
- 3 hydrogen peroxide + Protoporphyrin <=> protoporphyrinogen(2-) + 3 dioxygen in the intracellular. protoporphyrinogen-IX:oxygen oxidoreductase (EC 1.3.3.4), encoded by VV0033 or MetaCyc_GJ9W_33_MONOMER. KEGG R03222.
- H2O + uroporphyrinogen III(8-) <=> preuroporphyrinogen(8-) in the intracellular. Hydroxymethylbilane hydro-lyase(cyclizing) (EC 4.2.1.75), encoded by VV0080. KEGG R03165.
- H2O + 4 porphobilinogen(1-) <=> 4 NH4(+) + preuroporphyrinogen(8-) in the intracellular. porphobilinogen:(4-[2-carboxyethyl]-3-[carboxymethyl]pyrrol-2-yl)methyltransferase (hydrolysing) (EC 2.5.1.61, 4.2.1.24, 4.3.1.8), encoded by VV0081. KEGG R00084.
- H(+) + 2 H2O + NAD(+) + 2 cob(II)alamin <=> 2 H(+) + NADH(2-) + 2 hydroxocobalamin in the intracellular. NADH:cob(III)alamine oxidoreductase (EC 1.16.1.3), encoded by VV3177. KEGG R00097.
- H(+) + 2 H2O + porphobilinogen(1-) <=> 2 5-aminolevulinate in the intracellular. 5-aminolevulinate hydro-lyase (adding 5-aminolevulinate and cyclizing; porphobilinogen-forming) (EC 4.2.1.24), encoded by VV0185 or MetaCyc_GJ9W_203_MONOMER. KEGG R00036.
- H(+) + ATP + Cob(I)yrinate a,c diamide <=> adenosylcob(III)yrinate a,c-diamide + triphosphate(4-) in the intracellular. ATP:cob(I)yrinic acid-a,c-diamide Cobeta-adenosyltransferase (EC 2.5.1.17), encoded by VV1263. KEGG R05220.
- 4 H(+) + 4 ADP + adenosylcobyrate + 4 L-glutamate + 4 phosphate <=> adenosylcob(III)yrinate a,c-diamide + 4 H2O + 4 ATP + 4 L-glutamine zwitterion in the intracellular. R05225 (EC 6.3.5.10), encoded by VVA0824 or MetaCyc_GJ9W_4220_MONOMER or MetaCyc_GJ9W_4282_MONOMER. KEGG R05225.
- 2 H2O + 2 ATP + 2 L-glutamine zwitterion + hydrogenobyrinate <=> 2 H(+) + 2 ADP + 2 L-glutamate + 2 phosphate + hydrogenobyrinate a,c-diamide in the intracellular. R05224 (EC 6.3.5.9), no gene assigned. KEGG R05224.
- H2O + ATP + Co(2+) + hydrogenobyrinate a,c-diamide <=> 3 H(+) + ADP + phosphate + cob(II)yrinic acid a,c diamide(4-) in the intracellular. hydrogenobyrinic-acid-a,c-diamide:cobalt cobalt-ligase (ADP-forming) (EC 6.6.1.2), no gene assigned. KEGG R05227.
- H(+) + cob(I)inamide + ATP <=> triphosphate(4-) + adenosylcobinamide in the intracellular. ATP:cobinamide Cobeta-adenosyltransferase (EC 2.5.1.17), encoded by VV1263 or MetaCyc_GJ9W_1318_MONOMER. KEGG R07268.
- H(+) + ADP + adenosylcobinamide phosphate(1-) <=> ATP + adenosylcobinamide in the intracellular. R05221 (EC 2.7.1.156), encoded by VV1476 or MetaCyc_GJ9W_1531_MONOMER. KEGG R05221.
- H(+) + GTP + adenosylcobinamide <=> H(+) + GDP(2-) + adenosylcobinamide phosphate(1-) in the intracellular. R06558 (EC 2.7.1.156), encoded by VV1476. KEGG R06558.
- H(+) + ADP + adenosylcobinamide phosphate(1-) + phosphate <=> (R)-1-ammoniopropan-2-yl phosphate(1-) + ATP + adenosylcobyrate in the intracellular. adenosylcobyric acid:(R)-1-aminopropan-2-yl phosphate ligase (EC 6.3.1.10), encoded by VV0634 or MetaCyc_GJ9W_654_MONOMER. KEGG R06529.
- H(+) + adenosylcobinamide + ADP + phosphate <=> (2R)-2-hydroxypropylammonium + ATP + adenosylcobyrate in the intracellular. adenosylcobyric acid:(R)-1-aminopropan-2-ol ligase (ADP-forming) (EC 6.3.1.10), encoded by VV0634. KEGG R07302.
- H2O + adenosylcobinamide <=> (2R)-2-hydroxypropylammonium + adenosylcobyrate in the intracellular. adenosylcobinamide amidohydrolase (EC 3.5.1.90), encoded by VV0634. KEGG R05226.
- H(+) + ATP + cob(I)alamin <=> triphosphate(4-) + adenosylcobalamin in the intracellular. ATP:cob(I)alamin Co-beta-adenosyltransferase (EC 2.5.1.17), encoded by MetaCyc_GJ9W_1318_MONOMER. KEGG R01492.
- H(+) + precorrin-8X(7-) <=> hydrogenobyrinate in the intracellular. Precorrin 8X 11,12-methylmutase (EC 5.4.1.2), no gene assigned. KEGG R05177.

Subsystem: Porphyrin and chlorophyll metabolism